Lipopolysaccharide biosynthesis in Helicobacter cetorum (strain ATCC BAA-429 / MIT 00-7128)
Subsystem of Path2Models BMID000000142295, a genome-scale metabolic model of Helicobacter cetorum (strain ATCC BAA-429 / MIT 00-7128). It holds 19 reactions and 15 genes.
The model assigns no subsystems; reactions are grouped by the KEGG pathway of their KEGG reaction, so a group may be only a fragment of its pathway. Arrows are two-way because the pipeline did not curate directions.

- sedoheptulose 7-phosphate(2-) <-> D-glycero-beta-D-manno-heptose 7-phosphate in the intracellular. D-glycero-beta-D-manno-heptose-7-phosphate aldose-ketose-isomerase (EC 5.3.1.28), encoded by HCW_05100.
- H(+) + D-glycero-beta-D-manno-heptose 1,7-bisphosphate + ADP <-> D-glycero-beta-D-manno-heptose 7-phosphate + ATP in the intracellular. ATP:D-glycero-beta-D-manno-heptose 7-phosphate 1-phosphotransferase (EC 2.7.1.167), encoded by HCW_05095.
- D-glycero-beta-D-manno-heptose 1,7-bisphosphate + H2O <-> D-glycero-beta-D-manno-heptose 1-phosphate + phosphate in the intracellular. D-glycero-beta-D-manno-heptose 1,7-bisphosphate 7-phosphohydrolase (EC 3.1.3.82), encoded by HCW_05085.
- H(+) + D-glycero-beta-D-manno-heptose 1-phosphate + ATP <-> diphosphate(3-) + ADP-D-glycero-D-manno-heptose(2-) in the intracellular. ATP:D-glycero-beta-D-manno-heptose 1-phosphate adenylyltransferase (EC 2.7.7.70), encoded by HCW_05095.
- ADP-D-glycero-D-manno-heptose(2-) <-> ADP-L-glycero-beta-D-manno-heptose in the intracellular. ADP-D-glycero-D-manno-heptose 6-epimerase (EC 5.1.3.20), encoded by HCW_05090.
- H(+) + diphosphate(3-) + CMP-3-deoxy-D-manno-octulosonate <-> CTP(3-) + 3-deoxy-D-manno-octulosonate in the intracellular. CTP:3-deoxy-D-manno-octulosonate cytidylyltransferase (EC 2.7.7.38), encoded by HCW_06780.
- phosphate + 3-deoxy-D-manno-octulosonate <-> 8-phosphonato-3-deoxy-D-manno-oct-2-ulosonate(3-) + H2O in the intracellular. 3-Deoxy-D-manno-octulosonate-8-phosphate 8-phosphohydrolase (EC 3.1.3.45), encoded by HCW_00400.
- D-arabinose 5-phosphate + H2O + phosphoenolpyruvate <-> 8-phosphonato-3-deoxy-D-manno-oct-2-ulosonate(3-) + phosphate in the intracellular. phosphoenolpyruvate:D-arabinose-5-phosphate C-(1-carboxyvinyl)transferase (phosphate-hydrolysing, 2-carboxy-2-oxoethyl-forming) (EC 2.5.1.55, 4.1.2.16), encoded by HCW_00015.
- (KDO)2-(lauroyl)-lipid IVA + holo-[acyl-carrier protein] <-> a dodecanoyl-[acp] + (KDO)2-lipid IVA in the intracellular. R05146 (EC 2.3.1.-), encoded by HCW_05025.
- H(+) + CMP + (KDO)2-lipid IVA <-> (KDO)-lipid IVA + CMP-3-deoxy-D-manno-octulosonate in the intracellular. CMP-3-deoxy-D-manno-oct-2-ulosonate:(KDO)-lipid IVA 3-deoxy-D-manno-oct-2-ulosonate transferase (EC 2.4.99.13), encoded by HCW_05580.
- H(+) + (KDO)-lipid IVA + CMP <-> lipid IVA(4-) + CMP-3-deoxy-D-manno-octulosonate in the intracellular. CMP-3-deoxy-D-manno-oct-2-ulosonate:lipid IVA 3-deoxy-D-manno-oct-2-ulosonate transferase (EC 2.4.99.12), encoded by HCW_05580.
- H(+) + lipid IVA(4-) + ADP <-> lipid A disaccharide + ATP in the intracellular. ATP:2,3,2',3'-tetrakis(3-hydroxytetradecanoyl)-D-glucosaminyl-beta-D-1,6-glucosaminyl-alpha-phosphate 4-O'-phosphotransferase (EC 2.7.1.130), encoded by HCW_06075.
- H(+) + lipid A disaccharide + UDP <-> UDP-2,3-bis(3-hydroxytetradecanoyl)-D-glucosamine(2-) + lipid X(2-) in the intracellular. UDP-2,3-bis(3-hydroxytetradecanoyl)glucosamine:2,3-bis-(3-hydroxytetradecanoyl)-alpha-D-glucosaminyl-1-phosphate 2,3-bis(3-hydroxytetradecanoyl)-glucosaminyltransferase (EC 2.4.1.182), encoded by HCW_05050.
- 2 H(+) + lipid X(2-) + UMP(2-) <-> UDP-2,3-bis(3-hydroxytetradecanoyl)-D-glucosamine(2-) + H2O in the intracellular. UDP-2,3-bis[(3R)-3-hydroxymyristoyl]-alpha-D-glucosamine 2,3-bis[(3R)-3-hydroxymyristoyl]-beta-D-glucosaminyl 1-phosphate phosphohydrolase (EC 3.6.1.54), encoded by HCW_07925.
- UDP-2,3-bis(3-hydroxytetradecanoyl)-D-glucosamine(2-) + holo-[acyl-carrier protein] <-> (3R)-3-Hydroxytetradecanoyl-[acyl-carrier protein] + UDP-3-O-[(3R)-3-hydroxytetradecanoyl]-D-glucosamine(1-) in the intracellular. (3R)-3-hydroxymyristoyl-[acyl-carrier protein]:UDP-3-O-[(3R)-3-hydroxymyristoyl]-alpha-D-glucosamine N-acetyltransferase (EC 2.3.1.191), encoded by HCW_03000.
- UDP-3-O-[(3R)-3-hydroxytetradecanoyl]-N-acetyl-alpha-D-glucosamine + holo-[acyl-carrier protein] <-> (3R)-3-Hydroxytetradecanoyl-[acyl-carrier protein] + UDP-N-acetyl-alpha-D-glucosamine(2-) in the intracellular. (R)-3-Hydroxytetradecanoly-[acyl-carrier-protein]:UDP-N-acetyl-glucosamine 3-O-(3-hydroxytetradecanoyl)transferase (EC 2.3.1.129), encoded by HCW_01090.
- H2O + UDP-3-O-[(3R)-3-hydroxytetradecanoyl]-N-acetyl-alpha-D-glucosamine <-> UDP-3-O-[(3R)-3-hydroxytetradecanoyl]-D-glucosamine(1-) + acetate in the intracellular. UDP-3-O-[(3R)-3-hydroxymyristoyl]-N-acetylglucosamine amidohydrolase (EC 3.5.1.108), encoded by HCW_03490.
- H2O + D-glycero-alpha-D-manno-heptose 1,7-bisphosphate <-> D-glycero-alpha-D-manno-heptose 1-phosphate + phosphate in the intracellular. D-glycero-alpha-D-manno-heptose 1,7-bisphosphate 7-phosphohydrolase (EC 3.1.3.83), encoded by HCW_05085.
- sedoheptulose 7-phosphate(2-) <-> D-glycero-alpha-D-manno-heptose 7-phosphate in the intracellular. D-glycero-alpha-D-manno-heptose 7-phosphate aldose-ketose-isomerase (EC 5.3.1.28), encoded by HCW_05100.

Genes: HCW_06780, HCW_00400, HCW_06075, HCW_05050, HCW_05100, HCW_05085, HCW_05095, HCW_05025, HCW_05580, HCW_05090, HCW_07925, HCW_00015, HCW_03000, HCW_03490, HCW_01090